KBase model GCF_000007045.1: Glycerolipid metabolism
Organism: Streptococcus pneumoniae R6
3 reactions and 5 genes.
The model file names no subsystems; reactions are grouped by the subsystem or pathway that their identifiers have in BiGG, VMH, KEGG or MetaCyc, so a group may be only a fragment of its pathway.

1. glycerol:NAD+ 2-oxidoreductase (rxn00762_c0), EC 1.1.1.6
   NAD + Glycerol <=> NADH + H+ + Glycerone  (cytosol)
   Genes: spr0234
   KEGG R01034

2. ATP:glycerol 3-phosphotransferase (rxn00615_c0), EC 2.7.1.30
   ATP + Glycerol <=> ADP + H+ + Glycerol-3-phosphate  (cytosol)
   Genes: spr1991
   KEGG R00847

3. Glycerol:NAD+ oxidoreductase (rxn00763_c0), EC 1.1.1.-, 1.1.1.1, 1.1.1.21
   NAD + Glycerol <=> NADH + H+ + D-Glyceraldehyde  (cytosol)
   Genes: spr0262 and spr1670 and spr1837
   KEGG R01036

Genes: spr0234, spr1991, spr0262, spr1670, spr1837